De Novo Triacylglycerol Biosynthesis TG(20:0/18:1(11Z)/18:1(9Z)) (SMP0019073, PW019948)

Organism: Homo sapiens
Category: Metabolic

Reactions:
1. NADH + Dihydroxyacetone phosphate + Hydrogen Ion => NAD + Glycerol 3-phosphate; catalyst: Glycerol-3-phosphate dehydrogenase [NAD(+)], cytoplasmic (GPD1)
2. Eicosanoyl-CoA + Glycerol 3-phosphate => Coenzyme A + LPA(20:0/0:0); catalyst: Glycerol-3-phosphate acyltransferase 1, mitochondrial (GPAM)
3. LPA(20:0/0:0) + cis-Vaccenoyl-CoA => Coenzyme A + PA(20:0/18:1(11Z)); catalyst: 1-acyl-sn-glycerol-3-phosphate acyltransferase alpha (AGPAT1)
4. PA(20:0/18:1(11Z)) + Water => DG(20:0/18:1(11Z)/0:0) + Phosphate; catalyst: Phosphatidate phosphatase LPIN1 (LPIN1)
5. Oleoyl-CoA + DG(20:0/18:1(11Z)/0:0) => Coenzyme A + TG(20:0/18:1(11Z)/18:1(9Z)); catalyst: Diacylglycerol O-acyltransferase 1 (DGAT1)

Linked pathways:
Glycolysis via Dihydroxyacetone phosphate

Proteins:
Glycerol-3-phosphate acyltransferase 1, mitochondrial (GPAM, Q9HCL2); Glycerol-3-phosphate dehydrogenase [NAD(+)], cytoplasmic (GPD1, P21695); 1-acyl-sn-glycerol-3-phosphate acyltransferase alpha (AGPAT1, Q99943); Diacylglycerol O-acyltransferase 1 (DGAT1, O75907); Phosphatidate phosphatase LPIN1 (LPIN1, Q14693)

Metabolites:
Coenzyme A; DG(20:0/18:1(11Z)/0:0); Dihydroxyacetone phosphate; Eicosanoyl-CoA; Glycerol 3-phosphate; Hydrogen Ion; LPA(20:0/0:0); NAD; NADH; Oleoyl-CoA; PA(20:0/18:1(11Z)); Phosphate; TG(20:0/18:1(11Z)/18:1(9Z)); Water; cis-Vaccenoyl-CoA

Description:
A triglyceride (TG, triacylglycerol, TAG, or triacylglyceride) is an ester derived from glycerol and three fatty acids. Triglycerides are the main constituents of body fat in humans and other animals, as well as vegetable fat. They are also present in the blood to enable the bidirectional transference of adipose fat and blood glucose from the liver, and are a major component of human skin oils. (Wikipedia) De novo biosynthesis of triglycerides is also known as the phosphatidic acid pathway, and it is mainly associated with the liver and adipose tissue. All membrane-localized enzymes are coloured dark green in the image. First, dihydroxyacetone phosphate (or glycerone phosphate) from glycolysis is used by the cytosolic enzyme glycerol-3-phosphate dehydrogenase [NAD(+)] to synthesize sn-glycerol 3-phosphate. Second, the mitochondrial outer membrane enzyme glycerol-3-phosphate acyltransferase esterifies an acyl-group to the sn-1 position of sn-glycerol 3-phosphate to form 1-acyl-sn-glycerol 3-phosphate (lysophosphatidic acid or LPA). The next three steps are localized to the endoplasmic reticulum membrane. The enzyme 1-acyl-sn-glycerol-3-phosphate acyltransferase converts LPA into phosphatidic acid (1,2-diacyl-sn-glycerol 3-phosphate) by esterifying an acyl-group to the sn-2 position of the glycerol backbone. Next, magnesium-dependent phosphatidate phosphatase catalyzes the conversion of phosphatidic acid into diacylglycerol. Last, the enzyme diacylglycerol O-acyltransferase synthesizes triacylglycerol from diacylglycerol and a fatty acyl-CoA.

References:
PMID 18238778, PMID 21873652, PMID 16214399, PMID 8944226, PMID 24549054, PMID 7772607, PMID 14702039, PMID 17974005